Reactions with no subsystem in Abiotrophia defectiva ATCC 49176
Subsystem of AGORA 1.03 Abiotrophia defectiva ATCC 49176, a genome-scale metabolic model of Abiotrophia defectiva ATCC 49176. It holds 2 reactions and 15 genes.

reaction | equation | compartment | EC | gene rule | PMID
ATP synthase (four protons for one ATP) | ADP [cytosol] + 4 H+ [extracellular space] + phosphate [cytosol] → ATP [cytosol] + H2O [cytosol] + 3 H+ [cytosol] | several | - | (592010.4.peg.1354 and 592010.4.peg.1355 and 592010.4.peg.1356 and 592010.4.peg.1357 and 592010.4.peg.1358 and 592010.4.peg.1359 and 592010.4.peg.1360 and 592010.4.peg.1361) or (592010.4.peg.873 and 592010.4.peg.874 and 592010.4.peg.875 and 592010.4.peg.876 and 592010.4.peg.877 and 592010.4.peg.878 and 592010.4.peg.879) | -
biomass087 | 0.0079397 10-Formyltetrahydrofolate + 0.0079397 2-Demethylmenaquinone 8 + 0.0079397 5-Methyltetrahydrofolate + 0.0079397 acyl carrier protein + 0.0018061 Peptidoglycan polymer (n subunits) + 0.0079397 Adenosylcobalamin + 0.0018061 Anteisoheptadecanoyllipoteichoic acid (n=24), linked, unsubstituted + 0.0018061 Anteisoheptadecanoyllipoteichoic acid (n=24), linked, N-acetyl-D-glucosamine + 0.0018061 Anteisoheptadecanoyllipoteichoic acid (n=24), linked, D-alanine substituted + 0.0018061 Anteisoheptadecanoyllipoteichoic acid (n=24), linked, glucose substituted + 0.26756 L-alanine + 0.0079397 S-Adenosyl-L-methionine + 0.1934 L-argininium(1+) + 0.14833 L-asparagine + 0.14833 L-aspartate(1-) + 41.2914 ATP + 0.0079397 calcium(2+) + 0.0079397 Chloride + 0.0085871 cardiolipin (tetraoctadecanoyl, n-C18:0) + 0.0085871 cardiolipin (14-methyl-hexadecanoyl, anteiso-C17) + 0.0085871 cardiolipin (15-methyl-hexadecanoyl, iso-C17) + 0.0079397 CoA + 0.0079397 Co2+ + 0.026124 CTP + 0.0079397 Cu2+ + 0.056954 L-cysteine + 0.0169 dATP + 0.0099768 dCTP + 0.0099768 dGTP + DNA replication + 0.0169 dTTP + 0.0079397 FAD + 0.0079397 Fe2+ + 0.0079397 Fe3+ + 0.26101 L-glutamine + 0.26101 L-glutamate(1-) + 0.40933 Glycine + 0.0018061 glycerol teichoic acid (n=45), linked, unsubstituted + 0.0018061 glycerol teichoic acid (n=45), linked, D-ala substituted + 0.0018061 glycerol teichoic acid (n=45), linked, glucose substituted + 0.0079397 Reduced glutathione + 0.042403 GTP + 37.16 H2O + 0.081948 L-histidine + 0.0018061 Isoheptadecanoyllipoteichoic acid (n=24), linked, unsubstituted + 0.0018061 Isoheptadecanoyllipoteichoic acid (n=24), linked, N-acetyl-D-glucosamine + 0.0018061 Isoheptadecanoyllipoteichoic acid (n=24), linked, D-alanine substituted + 0.0018061 Isoheptadecanoyllipoteichoic acid (n=24), linked, glucose substituted + 0.27043 L-isoleucine + 0.0079397 potassium + 0.34746 L-leucine + 0.3237 L-lysinium(1+) + 0.1135 L-methionine + 0.0079397 magnesium + 0.0079397 Mn2+ + 0.0079397 Menaquinone 8 + 0.0079397 NAD+ + 0.0079397 NADP+ + 0.0085871 phosphatidylethanolamine (dioctadecanoyl, n-C18:0) + 0.0085871 Phosphatidylethanolamine (14-methyl-hexadecanoyl, anteiso-C17) + 0.0085871 Phosphatidylethanolamine (15-methyl-hexadecanoyl, iso-C17) + 0.0085871 Phosphatidylglycerol (dioctadecanoyl, n-C18:0) + 0.0085871 Phosphatidylglycerol (14-methyl-hexadecanoyl, anteiso-C17) + 0.0085871 Phosphatidylglycerol (15-methyl-hexadecanoyl, iso-C17) + 0.17619 L-phenylalanine + 0.0079397 Protoheme + 0.16103 L-proline + Protein biosynthesis + 0.0079397 Putrescine + 0.0079397 Pyridoxal 5-phosphate + 0.0079397 Ubiquinone-8 + 0.0079397 Riboflavin + RNA transcription + 0.21675 L-serine + 0.0079397 Siroheme + 0.0079397 sulfate + 0.0079397 Spermidine + 0.0018061 Stearoyllipoteichoic acid (n=24), linked, unsubstituted + 0.0018061 Stearoyllipoteichoic acid (n=24), linked, N-acetyl-D-glucosamine + 0.0018061 Stearoyllipoteichoic acid (n=24), linked, D-alanine substituted + 0.0018061 Stearoyllipoteichoic acid (n=24), linked, glucose substituted + 0.0018061 minor teichoic acid (acetylgalactosamine glucose phosphate, n=30) + 0.0079397 5,6,7,8-Tetrahydrofolate + 0.0079397 Thiamine diphosphate + 0.18684 L-threonine + 0.054496 L-tryptophan + 0.11104 L-tyrosine + 0.0018061 Undecaprenyl diphosphate + 0.028225 UTP + 0.30772 L-valine + 0.0079397 Zinc → 0.0072242 Peptidoglycan polymer (n-1 subunits) + 41.257 ADP + 0.0079397 apoprotein + Produced biomass + 0.0079397 Cobinamide + 0.0079397 5,6-Dimethylbenzimidazole + 41.257 H+ + 41.2491 phosphate + 0.1849 Diphosphate | cytosol | - | - | -

Genes: 592010.4.peg.1354, 592010.4.peg.1355, 592010.4.peg.1356, 592010.4.peg.1357, 592010.4.peg.1358, 592010.4.peg.1359, 592010.4.peg.1360, 592010.4.peg.1361, 592010.4.peg.873, 592010.4.peg.874, 592010.4.peg.875, 592010.4.peg.876, 592010.4.peg.877, 592010.4.peg.878, 592010.4.peg.879